One subsystem of Rectum.out.p_ctg.gfa.seq.fa.len.circular.fa.137 (ParkinsonLab/ChickenGIT_modeling), a genome-scale metabolic model of an organism or community that the file does not name: 8 reactions and 7 genes.

reaction | equation | compartment | EC | gene rule | PMID
ATP:L-aspartate 4-phosphotransferase | ATP + L-Aspartate <=> ADP + 4-Phospho-L-aspartate | cytosol | 2.7.2.4 | Rectum_out_p_ctg_gfa_seq_fa_len_circular_171012_172199 | -
L-Aspartate-4-semialdehyde:NADP+ oxidoreductase (phosphorylating) | Phosphate + NADP + L-Aspartate4-semialdehyde <=> H+ + NADPH + 4-Phospho-L-aspartate | cytosol | 1.2.1.11 | Rectum_out_p_ctg_gfa_seq_fa_len_circular_979553_980569 | -
L-Aspartate-4-semialdehyde hydro-lyase (adding pyruvate and cyclizing) | Pyruvate + L-Aspartate4-semialdehyde => H2O + H+ + (2S,4S)-4-Hydroxy-2,3,4,5-tetrahydrodipicolinate | cytosol | 4.3.3.7, 4.2.1.52 | Rectum_out_p_ctg_gfa_seq_fa_len_circular_980676_981548 | -
2,3,4,5-Tetrahydrodipicolinate:NAD+ oxidoreductase | H+ + NADH + (2S,4S)-4-Hydroxy-2,3,4,5-tetrahydrodipicolinate => H2O + NAD + tetrahydrodipicolinate | cytosol | 1.17.1.8, 1.3.1.26 | Rectum_out_p_ctg_gfa_seq_fa_len_circular_981588_982334 | -
2,3,4,5-Tetrahydrodipicolinate:NADP+ oxidoreductase | H+ + NADPH + (2S,4S)-4-Hydroxy-2,3,4,5-tetrahydrodipicolinate => H2O + NADP + tetrahydrodipicolinate | cytosol | 1.17.1.8, 1.3.1.26 | Rectum_out_p_ctg_gfa_seq_fa_len_circular_981588_982334 | -
LL-2,6-Diaminoheptanedioate 2-epimerase | LL-2,6-Diaminopimelate <=> meso-2,6-Diaminopimelate | cytosol | 5.1.1.7 | Rectum_out_p_ctg_gfa_seq_fa_len_circular_984870_985700 | -
meso-2,6-diaminoheptanedioate carboxy-lyase (L-lysine-forming) | H+ + meso-2,6-Diaminopimelate => CO2 + L-Lysine | cytosol | 4.1.1.20 | Rectum_out_p_ctg_gfa_seq_fa_len_circular_1409429_1408161 | -
N-Succinyl-L-2,6-diaminoheptanedioate:2-oxoglutarate amino-transferase | 2-Oxoglutarate + N-Succinyl-L-2,6-diaminopimelate <=> L-Glutamate + N-Succinyl-L-2-amino-6-oxopimelate | cytosol | 2.6.1.17 | Rectum_out_p_ctg_gfa_seq_fa_len_circular_47618_48682 | -

Subsystem: L-lysine biosynthesis I